Pterin biosynthesis in Listeria monocytogenes EGD
Subsystem of Listeria monocytogenes EGD-e SEED model (ModelSEED/ProjectNotebooks), a genome-scale metabolic model of Listeria monocytogenes EGD. It holds 4 reactions and 1 gene.

reaction | equation | compartment | EC | gene rule | PMID
rxn00302: GTP 7,8-8,9-dihydrolase | H2O + GTP → Formamidopyrimidine nucleoside triphosphate | cytosol | 3.5.4.16 | peg.1924 | -
rxn03419: Formamidopyrimidine nucleoside triphosphate 7,8-8,9-dihydrolase | H2O + Formamidopyrimidine nucleoside triphosphate ⇌ Formate + H+ + 2,5-Diaminopyrimidine nucleoside triphosphate | cytosol | 3.5.4.16 | peg.1924 | -
rxn03421: GTP 7,8-8,9-dihydrolase | 2,5-Diaminopyrimidine nucleoside triphosphate ⇌ 2,5-Diamino-6-(5'-triphosphoryl-3',4'-trihydroxy-2'-oxopentyl)- amino-4-oxopyrimidine | cytosol | 3.5.4.16 | peg.1924 | -
rxn03174: 2-Amino-4-hydroxy-6-(erythro-1,2,3-trihydroxypropyl) | 2,5-Diamino-6-(5'-triphosphoryl-3',4'-trihydroxy-2'-oxopentyl)- amino-4-oxopyrimidine → H2O + 7,8-Dihydroneopterin 3'-triphosphate | cytosol | 3.5.4.16 | peg.1924 | -